One subsystem of AGORA2 Escherichia coli BCE019 MS 13, a genome-scale metabolic model of Escherichia coli BCE019 MS 13, version 2.01: 16 reactions and 19 genes.

reaction | equation | compartment | EC | gene rule | PMID
ATP:2-deoxy-5-hydroxymethylcytidine-5-diphosphate phosphotransferase | 2-Deoxy-5-hydroxymethylcytidine-5-diphosphate + ATP ⇌ 2-Deoxy-5-hydroxymethylcytidine-5-triphosphate + ADP | cytosol | - | WP_000963837.1 | -
Cytosine Deaminase | cytosine + H2O + H+ → Ammonium + uracil | cytosol | 3.5.4.1 | ECBCE019MS13_RS00245 or ECBCE019MS13_RS21950 or WP_001301240.1 | -
Pyrimidine-Nucleoside Phosphorylase (Uracil) | phosphate + Uridine ⇌ alpha-D-Ribose 1-phosphate + uracil | cytosol | 2.4.2.2, 2.4.2.3 | ECBCE019MS13_RS04115 or WP_000045180.1 | -
dCTP aminohydrolase (dUMP-forming) | dCTP + 2 H2O → dUMP + Ammonium + Diphosphate | cytosol | - | ECBCE019MS13_RS13100 or WP_001394490.1 | -
5-Nucleotidase (dUMP) | dUMP + H2O → Deoxyuridine + phosphate | cytosol | 3.1.3.5, 3.1.3.89 | ECBCE019MS13_RS21280 or ECBCE019MS13_RS10160 | -
Dihydropyrimidinase (5, 6-Dihydrouracil) | 5,6-dihydrouracil + H2O → N-carbamoyl-beta-alaninate + H+ | cytosol | 3.5.2.2 | ECBCE019MS13_RS02650 | -
Dihydropyrimidinase (Dihydrothymine) | 5,6-dihydrothymine + H2O → 3-Ureidoisobutyrate + H+ | cytosol | 3.5.2.2 | ECBCE019MS13_RS02650 | -
DUTP Diphosphatase | dUTP + H2O → dUMP + H+ + Diphosphate | cytosol | 3.6.1.-, 3.6.1.23, 3.6.1.9 | (ECBCE019MS13_RS05145 or WP_000976070.1) or (ECBCE019MS13_RS08310 or WP_001295291.1 or WP_001281927.1) | -
5-Methylcytosine aminohydrolase | 5-Methylcytosine + H2O + H+ → Ammonium + Thymine | cytosol | 3.5.4.1 | WP_001301240.1 or ECBCE019MS13_RS21950 or ECBCE019MS13_RS00245 | -
Thymidine Phosphorylase | phosphate + Thymidine ⇌ 2-Deoxy-D-ribose 1-phosphate + Thymine | cytosol | 2.4.2.2, 2.4.2.4 | WP_001395380.1 or ECBCE019MS13_RS01250 | -
5-Nucleotidase (UMP) | H2O + UMP → phosphate + Uridine | cytosol | 3.1.3.5 | ECBCE019MS13_RS21280 | -
5-Nucleotidase (dCMP) | dCMP + H2O → Deoxycytidine + phosphate | cytosol | 3.1.3.5, 3.1.3.89 | ECBCE019MS13_RS21280 | -
Deoxycytidine Deaminase | Deoxycytidine + H2O + H+ → Deoxyuridine + Ammonium | cytosol | 3.5.4.5 | (ECBCE019MS13_RS13100 or WP_001394490.1) or ECBCE019MS13_RS21045 | -
5-Nucleotidase (CMP) | CMP + H2O → Cytidine + phosphate | cytosol | 3.1.3.5, 3.1.3.91 | ECBCE019MS13_RS21280 | -
Cytidine Deaminase | Cytidine + H2O + H+ → Ammonium + Uridine | cytosol | 3.5.4.5 | (WP_001394490.1 or ECBCE019MS13_RS13100) or ECBCE019MS13_RS21045 | -
5-Nucleotidase (dTMP) | dTMP + H2O → phosphate + Thymidine | cytosol | 3.1.3.35, 3.1.3.5, 3.1.3.89 | ECBCE019MS13_RS21280 | -

Genes: WP_000963837.1, ECBCE019MS13_RS00245, ECBCE019MS13_RS21950, WP_001301240.1, WP_001394490.1, ECBCE019MS13_RS13100, ECBCE019MS13_RS21045, ECBCE019MS13_RS02650, ECBCE019MS13_RS05145, WP_000976070.1, ECBCE019MS13_RS08310, WP_001295291.1, WP_001281927.1, ECBCE019MS13_RS21280, ECBCE019MS13_RS10160, ECBCE019MS13_RS04115, WP_000045180.1, WP_001395380.1, ECBCE019MS13_RS01250

Subsystem: Pyrimidine catabolism